# Two-component system - Prochlorococcus marinus subsp. marinus CCMP1375
KEGG pathway pma02020
Organism: Prochlorococcus marinus subsp. marinus CCMP1375 (Prokaryotes > Bacteria > Cyanobacteriota > Prochlorococcus)
Genes are placed on KEGG's reference pathway by orthology. The organism may not use every step.
Class: Environmental Information Processing > Signal transduction

Two-component signal transduction systems enable bacteria to sense, respond, and adapt to changes in their environment or in their intracellular state. Each two-component system consists of a sensor protein-histidine kinase (HK) and a response regulator (RR). In the prototypical two-component pathway, the sensor HK phosphorylates its own conserved His residue in response to a signal(s) in the environment. Subsequently, the phosphoryl group of HK is transferred onto a specific Asp residue on the RR. The activated RR can then effect changes in cellular physiology, often by regulating gene expression. Two-component pathways thus often enable cells to sense and respond to stimuli by inducing changes in transcription.

## Interactions and regulation (reference wiring, genes placed by orthology)
  Pro_1121 [sasA] activates ompR by phosphorylation.

## Genes
  pstS (Pro_1533): ABC-type phosphate transport system periplasmic component [K02040]
  pstS (Pro_1575): ABC-type phosphate transport system periplasmic component [K02040]
  ctaA (Pro_0443): Uncharacterized membrane protein [K02259; EC 1.17.99.9]
  dnaA (Pro_0567): ATPase [K02313]
  znuA (Pro_1060): ABC-type Mn2+/Zn2+ transport system periplasmic component [K11601]
  znuC (Pro_1059): ABC-type Mn2+/Zn2+ transport system ATPase component [K11603; EC 7.2.2.5]
  znuB (Pro_1058): ABC-type Mn2+/Zn2+ transport system permease components [K11602]
  Pro_1422: Sensory protein [K07769; EC 2.7.13.3]
  Pro_1121: Signal transduction histidine kinase [K08479; EC 2.7.13.3]
  ompR (Pro_0150): Two-component response regulator [K10697]
  ompR (Pro_0156): Two-component response regulator [K11329]
  ddpX (Pro_0829): D-alanyl-D-alanine dipeptidase [K08641; EC 3.4.13.22]
  vanY (Pro_0833): D-alanyl-D-alanine carboxypeptidase [K07260; EC 3.4.17.14]
  desA (Pro_1208): Fatty acid desaturase [K10255; EC 1.14.19.23, 1.14.19.45]
  glnK (Pro_1616): Nitrogen regulatory protein PII [K04751]
  glnA (Pro_1038): Glutamine synthetase [K01915; EC 6.3.1.2]
  wza (Pro_1316): polysaccharide export-related periplasmic protein [K01991]
  wzb (Pro_1747): Protein-tyrosine-phosphatase [K25307; EC 3.1.3.48]
